Nicotinate and nicotinamide metabolism in Francisella tularensis subsp. tularensis TI0902
Subsystem of Path2Models BMID000000141413, a genome-scale metabolic model of Francisella tularensis subsp. tularensis TI0902. It holds 14 reactions and 9 genes.
The model assigns no subsystems; reactions are grouped by the KEGG pathway of their KEGG reaction, so a group may be only a fragment of its pathway. Arrows are two-way because the pipeline did not curate directions.

1. L-aspartate:oxygen oxidoreductase, EC 1.4.3.16
   H(+) + hydrogen peroxide + Iminoaspartate <=> dioxygen + L-aspartate(1-)  (intracellular)
   Genes: FTV_1400

2. L-aspartate:NADP+ oxidoreductase (deaminating), EC 1.4.1.21
   H(+) + H(+) + Iminoaspartate + NADPH <=> L-aspartate(1-) + NADP(+)  (intracellular)
   Genes: FTV_1400

3. L-aspartate:NAD+ oxidoreductase (deaminating), EC 1.4.1.21
   H(+) + H(+) + NADH(2-) + Iminoaspartate <=> L-aspartate(1-) + NAD(+)  (intracellular)
   Genes: FTV_1400

4. deamido-NAD+:ammonia ligase (AMP-forming), EC 6.3.1.5, 6.3.5.1
   H(+) + diphosphate(3-) + AMP + NAD(+) <=> NH4(+) + ATP + deamido-NAD(2-)  (intracellular)
   Genes: FTV_1205

5. ATP:nicotinamide-nucleotide adenylyltransferase, EC 2.7.7.1, 2.7.7.18
   H(+) + nicotinate beta-D-ribonucleotide + ATP <=> diphosphate(3-) + deamido-NAD(2-)  (intracellular)
   Genes: FTV_0357

6. Deamido-NAD+:L-glutamine amido-ligase (AMP-forming), EC 6.3.1.5, 6.3.5.1
   H2O + ATP + deamido-NAD(2-) + L-glutamine zwitterion <=> H(+) + diphosphate(3-) + AMP + NAD(+) + L-glutamate  (intracellular)
   Genes: FTV_1205

7. ATP:nicotinamide-nucleotide adenylyltransferase, EC 2.7.7.1, 2.7.7.18
   H(+) + ATP + beta-nicotinamide D-ribonucleotide <=> diphosphate(3-) + NAD(+)  (intracellular)
   Genes: FTV_0357

8. ATP:NAD+ 2'-phosphotransferase, EC 2.7.1.23
   H(+) + NADP(+) + ADP <=> ATP + NAD(+)  (intracellular)
   Genes: FTV_1369 or FTV_0643

9. NADPH:NAD+ oxidoreductase, EC 1.6.1.1, 1.6.1.2
   NADPH + NAD(+) <=> NADH(2-) + NADP(+)  (intracellular)
   Genes: FTV_0643 or FTV_1369

10. Nicotinate-nucleotide:pyrophosphate phosphoribosyltransferase (carboxylating), EC 2.4.2.19
   2 H(+) + 5-phosphoribosyl diphosphate + quinolinate(2-) <=> diphosphate(3-) + CO(2) + nicotinate beta-D-ribonucleotide  (intracellular)
   Genes: FTV_1401

11. Nicotinate D-ribonucleotide:diphosphate phosphoribosyltransferase, EC 2.4.2.11
   H(+) + nicotinate + 5-phosphoribosyl diphosphate <=> diphosphate(3-) + nicotinate beta-D-ribonucleotide  (intracellular)
   Genes: FTV_1464

12. glycerone phosphate:iminosuccinate alkyltransferase (cyclizing), EC 2.5.1.72
   Iminoaspartate + glycerone phosphate <=> 2 H2O + quinolinate(2-) + phosphate  (intracellular)
   Genes: FTV_1402

13. Nicotinate D-ribonucleoside:orthophosphate ribosyltransferase, EC 2.4.2.1
   H(+) + nicotinate + alpha-D-ribose 1-phosphate(2-) <=> beta-D-ribosylnicotinate + phosphate  (intracellular)
   Genes: FTV_0723

14. N-Ribosylnicotinamide:orthophosphate ribosyltransferase, EC 2.4.2.1
   H(+) + nicotinamide + alpha-D-ribose 1-phosphate(2-) <=> beta-nicotinamide D-riboside + phosphate  (intracellular)
   Genes: FTV_0723